# Cardiolipin Biosynthesis CL(10:0/i-15:0/a-21:0/a-25:0) (SMP0181536)

Organism: Homo sapiens
Category: Metabolite Pathway / Metabolic

## Summary
Cardiolipin (CL) is an important component of the inner mitochondrial membrane where it constitutes about 20% of the total lipid composition. It is essential for the optimal function of numerous enzymes that are involved in mitochondrial energy metabolism (Wikipedia). Cardiolipin biosynthesis occurs mainly in the mitochondria, but there also exists an alternative synthesis route for CDP-diacylglycerol that takes place in the endoplasmic reticulum. This second route may supplement this pathway. All membrane-localized enzymes are coloured dark green in the image. First, dihydroxyacetone phosphate (or glycerone phosphate) from glycolysis is used by the cytosolic enzyme glycerol-3-phosphate dehydrogenase [NAD(+)] to synthesize sn-glycerol 3-phosphate. Second, the mitochondrial outer membrane enzyme glycerol-3-phosphate acyltransferase esterifies an acyl-group to the sn-1 position of sn-glycerol 3-phosphate to form 1-acyl-sn-glycerol 3-phosphate (lysophosphatidic acid or LPA). Third, the enzyme 1-acyl-sn-glycerol-3-phosphate acyltransferase converts LPA into phosphatidic acid (PA or 1,2-diacyl-sn-glycerol 3-phosphate) by esterifying an acyl-group to the sn-2 position of the glycerol backbone. PA is then transferred to the inner mitochondrial membrane to continue cardiolipin synthesis. Fourth, magnesium-dependent phosphatidate cytidylyltransferase catalyzes the conversion of PA into CDP-diacylglycerol. Fifth, CDP-diacylglycerol--glycerol-3-phosphate 3-phosphatidyltransferase synthesizes phosphatidylglycerophosphate (PGP). Sixth, phosphatidylglycerophosphatase and protein-tyrosine phosphatase dephosphorylates PGP to form phosphatidylglycerol (PG). Last, cardiolipin synthase catalyzes the synthesis of cardiolipin by transferring a phosphatidyl group from a second CDP-diacylglycerol to PG. It requires a divalent metal cation cofactor.

## References
PMID 16678169, PMID 21173190, PMID 22409430, PMID 16460752, PMID 24549054, PMID 7772607, PMID 14702039, PMID 17974005